A KEGG organism pathway
Organism: Streptococcus pyogenes STAB901 (serotype M44) (Prokaryotes > Bacteria > Bacilli > Streptococcus)
The steps and any description are KEGG's general ones. This genome's genes are matched to them by orthology.

Reaction sequence 1
1. Acetyl-[acyl-carrier protein] + Malonyl-[acyl-carrier protein] => Acetoacetyl-[acp]. Acetyl-[acyl-carrier protein] + Malonyl-[acyl-carrier protein] <=> Acetoacetyl-[acp] + CO2 + Acyl-carrier protein (R04355, EC 2.3.1.179). Catalysed by 3-oxoacyl-[acyl-carrier-protein] synthase II: STAB901_07220.
2. Acetoacetyl-[acp] => (3R)-3-Hydroxybutanoyl-[acyl-carrier protein]. (3R)-3-Hydroxybutanoyl-[acyl-carrier protein] + NADP+ <=> Acetoacetyl-[acp] + NADPH + H+ (R04533, EC 1.1.1.100). Catalysed by 3-oxoacyl-[acyl-carrier protein] reductase: STAB901_07225.
3. (3R)-3-Hydroxybutanoyl-[acyl-carrier protein] => But-2-enoyl-[acyl-carrier protein]. (3R)-3-Hydroxybutanoyl-[acyl-carrier protein] <=> But-2-enoyl-[acyl-carrier protein] + H2O (R04428, EC 4.2.1.59). Catalysed by 3-hydroxyacyl-[acyl-carrier-protein] dehydratase: STAB901_07210.
4. But-2-enoyl-[acyl-carrier protein] => Butyryl-[acp]. Butyryl-[acp] + NAD+ <=> But-2-enoyl-[acyl-carrier protein] + NADH + H+ (R04429, EC 1.3.1.9). Catalysed by enoyl-[acyl-carrier protein] reductase II: STAB901_07235.
5. Butyryl-[acp] + Malonyl-[acyl-carrier protein] => 3-Oxohexanoyl-[acp]. Butyryl-[acp] + Malonyl-[acyl-carrier protein] <=> 3-Oxohexanoyl-[acp] + CO2 + Acyl-carrier protein (R04952, EC 2.3.1.179). Catalysed by 3-oxoacyl-[acyl-carrier-protein] synthase II: STAB901_07220.
6. 3-Oxohexanoyl-[acp] => (3R)-3-Hydroxyhexanoyl-[acyl-carrier protein]. (3R)-3-Hydroxyhexanoyl-[acyl-carrier protein] + NADP+ <=> 3-Oxohexanoyl-[acp] + NADPH + H+ (R04953, EC 1.1.1.100). Catalysed by 3-oxoacyl-[acyl-carrier protein] reductase: STAB901_07225.
7. (3R)-3-Hydroxyhexanoyl-[acyl-carrier protein] => trans-Hex-2-enoyl-[acp]. (3R)-3-Hydroxyhexanoyl-[acyl-carrier protein] <=> trans-Hex-2-enoyl-[acp] + H2O (R04954, EC 4.2.1.59). Catalysed by 3-hydroxyacyl-[acyl-carrier-protein] dehydratase: STAB901_07210.
8. trans-Hex-2-enoyl-[acp] => Hexanoyl-[acp]. Hexanoyl-[acp] + NAD+ <=> trans-Hex-2-enoyl-[acp] + NADH + H+ (R04955, EC 1.3.1.9). Catalysed by enoyl-[acyl-carrier protein] reductase II: STAB901_07235.
9. Hexanoyl-[acp] + Malonyl-[acyl-carrier protein] => 3-Oxooctanoyl-[acp]. Hexanoyl-[acp] + Malonyl-[acyl-carrier protein] <=> 3-Oxooctanoyl-[acp] + CO2 + Acyl-carrier protein (R04957, EC 2.3.1.179). Catalysed by 3-oxoacyl-[acyl-carrier-protein] synthase II: STAB901_07220.
10. 3-Oxooctanoyl-[acp] => (3R)-3-Hydroxyoctanoyl-[acyl-carrier protein]. (3R)-3-Hydroxyoctanoyl-[acyl-carrier protein] + NADP+ <=> 3-Oxooctanoyl-[acp] + NADPH + H+ (R04536, EC 1.1.1.100). Catalysed by 3-oxoacyl-[acyl-carrier protein] reductase: STAB901_07225.
11. (3R)-3-Hydroxyoctanoyl-[acyl-carrier protein] => trans-Oct-2-enoyl-[acp]. (3R)-3-Hydroxyoctanoyl-[acyl-carrier protein] <=> trans-Oct-2-enoyl-[acp] + H2O (R04537, EC 4.2.1.59). Catalysed by 3-hydroxyacyl-[acyl-carrier-protein] dehydratase: STAB901_07210.
12. trans-Oct-2-enoyl-[acp] => Octanoyl-[acp]. Octanoyl-[acp] + NAD+ <=> trans-Oct-2-enoyl-[acp] + NADH + H+ (R04958, EC 1.3.1.9). Catalysed by enoyl-[acyl-carrier protein] reductase II: STAB901_07235.
13. Octanoyl-[acp] + Malonyl-[acyl-carrier protein] => 3-Oxodecanoyl-[acp]. Octanoyl-[acp] + Malonyl-[acyl-carrier protein] <=> 3-Oxodecanoyl-[acp] + CO2 + Acyl-carrier protein (R04960, EC 2.3.1.179). Catalysed by 3-oxoacyl-[acyl-carrier-protein] synthase II: STAB901_07220.
14. 3-Oxodecanoyl-[acp] => (3R)-3-Hydroxydecanoyl-[acyl-carrier protein]. (3R)-3-Hydroxydecanoyl-[acyl-carrier protein] + NADP+ <=> 3-Oxodecanoyl-[acp] + NADPH (R04534, EC 1.1.1.100). Catalysed by 3-oxoacyl-[acyl-carrier protein] reductase: STAB901_07225.
15. (3R)-3-Hydroxydecanoyl-[acyl-carrier protein] => trans-Dec-2-enoyl-[acp]. (3R)-3-Hydroxydecanoyl-[acyl-carrier protein] <=> trans-Dec-2-enoyl-[acp] + H2O (R04535, EC 4.2.1.59). Catalysed by 3-hydroxyacyl-[acyl-carrier-protein] dehydratase: STAB901_07210.
16. trans-Dec-2-enoyl-[acp] => Decanoyl-[acp]. Decanoyl-[acp] + NAD+ <=> trans-Dec-2-enoyl-[acp] + NADH + H+ (R04961, EC 1.3.1.9). Catalysed by enoyl-[acyl-carrier protein] reductase II: STAB901_07235.
17. Decanoyl-[acp] + Malonyl-[acyl-carrier protein] => 3-Oxododecanoyl-[acp]. Decanoyl-[acp] + Malonyl-[acyl-carrier protein] <=> 3-Oxododecanoyl-[acp] + CO2 + Acyl-carrier protein (R04963, EC 2.3.1.179). Catalysed by 3-oxoacyl-[acyl-carrier-protein] synthase II: STAB901_07220.
18. 3-Oxododecanoyl-[acp] => (3R)-3-Hydroxydodecanoyl-[acyl-carrier protein]. (3R)-3-Hydroxydodecanoyl-[acyl-carrier protein] + NADP+ <=> 3-Oxododecanoyl-[acp] + NADPH + H+ (R04964, EC 1.1.1.100). Catalysed by 3-oxoacyl-[acyl-carrier protein] reductase: STAB901_07225.
19. (3R)-3-Hydroxydodecanoyl-[acyl-carrier protein] => trans-Dodec-2-enoyl-[acp]. (3R)-3-Hydroxydodecanoyl-[acyl-carrier protein] <=> trans-Dodec-2-enoyl-[acp] + H2O (R04965, EC 4.2.1.59). Catalysed by 3-hydroxyacyl-[acyl-carrier-protein] dehydratase: STAB901_07210.
20. trans-Dodec-2-enoyl-[acp] => Dodecanoyl-[acyl-carrier protein]. Dodecanoyl-[acyl-carrier protein] + NAD+ <=> trans-Dodec-2-enoyl-[acp] + NADH + H+ (R04724, EC 1.3.1.9). Catalysed by enoyl-[acyl-carrier protein] reductase II: STAB901_07235.
21. Dodecanoyl-[acyl-carrier protein] + Malonyl-[acyl-carrier protein] => 3-Oxotetradecanoyl-[acp]. Dodecanoyl-[acyl-carrier protein] + Malonyl-[acyl-carrier protein] <=> 3-Oxotetradecanoyl-[acp] + CO2 + Acyl-carrier protein (R04726, EC 2.3.1.179). Catalysed by 3-oxoacyl-[acyl-carrier-protein] synthase II: STAB901_07220.
22. 3-Oxotetradecanoyl-[acp] => (3R)-3-Hydroxytetradecanoyl-[acyl-carrier protein]. (3R)-3-Hydroxytetradecanoyl-[acyl-carrier protein] + NADP+ <=> 3-Oxotetradecanoyl-[acp] + NADPH + H+ (R04566, EC 1.1.1.100). Catalysed by 3-oxoacyl-[acyl-carrier protein] reductase: STAB901_07225.
23. (3R)-3-Hydroxytetradecanoyl-[acyl-carrier protein] => trans-Tetradec-2-enoyl-[acp]. (3R)-3-Hydroxytetradecanoyl-[acyl-carrier protein] <=> trans-Tetradec-2-enoyl-[acp] + H2O (R04568, EC 4.2.1.59). Catalysed by 3-hydroxyacyl-[acyl-carrier-protein] dehydratase: STAB901_07210.
24. trans-Tetradec-2-enoyl-[acp] => Tetradecanoyl-[acp]. Tetradecanoyl-[acp] + NAD+ <=> trans-Tetradec-2-enoyl-[acp] + NADH + H+ (R04966, EC 1.3.1.9). Catalysed by enoyl-[acyl-carrier protein] reductase II: STAB901_07235.
25. Tetradecanoyl-[acp] + Malonyl-[acyl-carrier protein] => 3-Oxohexadecanoyl-[acp]. Tetradecanoyl-[acp] + Malonyl-[acyl-carrier protein] <=> 3-Oxohexadecanoyl-[acp] + CO2 + Acyl-carrier protein (R04968, EC 2.3.1.179). Catalysed by 3-oxoacyl-[acyl-carrier-protein] synthase II: STAB901_07220.
26. 3-Oxohexadecanoyl-[acp] => (3R)-3-Hydroxypalmitoyl-[acyl-carrier protein]. (3R)-3-Hydroxypalmitoyl-[acyl-carrier protein] + NADP+ <=> 3-Oxohexadecanoyl-[acp] + NADPH + H+ (R04543, EC 1.1.1.100). Catalysed by 3-oxoacyl-[acyl-carrier protein] reductase: STAB901_07225.
27. (3R)-3-Hydroxypalmitoyl-[acyl-carrier protein] => trans-Hexadec-2-enoyl-[acp]. (3R)-3-Hydroxypalmitoyl-[acyl-carrier protein] <=> trans-Hexadec-2-enoyl-[acp] + H2O (R04544, EC 4.2.1.59). Catalysed by 3-hydroxyacyl-[acyl-carrier-protein] dehydratase: STAB901_07210.
28. trans-Hexadec-2-enoyl-[acp] => Hexadecanoyl-[acp]. Hexadecanoyl-[acp] + NAD+ <=> trans-Hexadec-2-enoyl-[acp] + NADH + H+ (R04969, EC 1.3.1.9). Catalysed by enoyl-[acyl-carrier protein] reductase II: STAB901_07235.

Reaction sequence 2 (genes listed for only part of it)
1. Acetyl-CoA => Malonyl-CoA. ATP + Acetyl-CoA + HCO3- <=> ADP + Orthophosphate + Malonyl-CoA (R00742, EC 6.4.1.2). Catalysed by acetyl-CoA carboxylase, biotin carboxylase subunit: STAB901_07205; acetyl-CoA carboxylase carboxyl transferase subunit alpha: STAB901_07195; acetyl-CoA carboxylase carboxyl transferase subunit beta: STAB901_07200; acetyl-CoA carboxylase biotin carboxyl carrier protein: STAB901_07215.
2. Malonyl-CoA => Malonyl-[acyl-carrier protein]. Malonyl-CoA + Acyl-carrier protein <=> CoA + Malonyl-[acyl-carrier protein] (R01626, EC 2.3.1.39). Catalysed by [acyl-carrier-protein] S-malonyltransferase: STAB901_07230.
3. From the substrate of step 1: Acetyl-CoA => Acetyl-[acyl-carrier protein]. Reaction R01624. No gene is listed for this step.
4. Acetyl-[acyl-carrier protein] + Malonyl-[acyl-carrier protein] => Acetoacetyl-[acp]. Reaction R04355 (STAB901_07220), as in step 1 of reaction sequence 1.
Alternative to steps 3-4: Acetyl-CoA + Malonyl-[acyl-carrier protein] => Acetoacetyl-[acp]. Acetyl-CoA + Malonyl-[acyl-carrier protein] <=> Acetoacetyl-[acp] + CoA + CO2 (R10707, EC 2.3.1.180). Catalysed by 3-oxoacyl-[acyl-carrier-protein] synthase III: STAB901_07245.

Further reactions
3-Oxohexanoyl-CoA <=> Butanoyl-CoA + Acetyl-CoA. Acetyl-CoA + Butanoyl-CoA <=> CoA + 3-Oxohexanoyl-CoA (R01177, EC 2.3.1.9). Catalysed by acetyl-CoA C-acetyltransferase: STAB901_00870, STAB901_02430.
Acetoacetyl-CoA <=> Acetyl-CoA. 2 Acetyl-CoA <=> CoA + Acetoacetyl-CoA (R00238, EC 2.3.1.9). Catalysed by acetyl-CoA C-acetyltransferase: STAB901_00870, STAB901_02430.
Hexadecanoic acid => Palmitoyl-CoA. ATP + Hexadecanoic acid + CoA <=> AMP + Palmitoyl-CoA + Diphosphate (R01280, EC 6.2.1.3). Catalysed by long-chain-fatty-acid---CoA ligase: STAB901_02435.
Hexadecanoyl-[acp] => 3-Oxostearoyl-[acp]. Hexadecanoyl-[acp] + Malonyl-[acyl-carrier protein] <=> 3-Oxostearoyl-[acp] + Acyl-carrier protein + CO2 (R07762, EC 2.3.1.179). Catalysed by 3-oxoacyl-[acyl-carrier-protein] synthase II: STAB901_07220.
3-Oxostearoyl-[acp] => (3R)-3-Hydroxyoctadecanoyl-[acyl-carrier protein]. 3-Oxostearoyl-[acp] + NADPH + H+ <=> (3R)-3-Hydroxyoctadecanoyl-[acyl-carrier protein] + NADP+ (R07763, EC 1.1.1.100). Catalysed by 3-oxoacyl-[acyl-carrier protein] reductase: STAB901_07225.
(3R)-3-Hydroxyoctadecanoyl-[acyl-carrier protein] => (2E)-Octadecenoyl-[acp]. (3R)-3-Hydroxyoctadecanoyl-[acyl-carrier protein] <=> (2E)-Octadecenoyl-[acp] + H2O (R07764, EC 2.3.1.-, 4.2.1.-). Catalysed by 3-hydroxyacyl-[acyl-carrier-protein] dehydratase: STAB901_07210.
(2E)-Octadecenoyl-[acp] => Octadecanoyl-[acyl-carrier protein]. (2E)-Octadecenoyl-[acp] + NADH + H+ <=> Octadecanoyl-[acyl-carrier protein] + NAD+ (R07765, EC 1.3.1.9). Catalysed by enoyl-[acyl-carrier protein] reductase II: STAB901_07235.

This pathway is Fatty acid metabolism - Streptococcus pyogenes STAB901 (serotype M44).
KEGG pathway spyo01212
Class: Pathway map

Modules complete in this genome
beta-Oxidation, acyl-CoA synthesis (M00086)
Fatty acid biosynthesis, initiation (M00082)
Fatty acid biosynthesis, elongation (M00083)
